# Biotin metabolism - Pantoea ananatis AJ13355
KEGG pathway paj00780
Organism: Pantoea ananatis AJ13355 (Prokaryotes > Bacteria > Enterobacteria > Pantoea)
Derived from the reference map by orthology, which does not show that the pathway is active here.
Class: Metabolism > Metabolism of cofactors and vitamins

Biotin (vitamin H or vitamin B7) is the essential cofactor of biotin-dependent carboxylases, such as pyruvate carboxylase and acetyl-CoA carboxylase. Mammals cannot synthesize biotin, while in bacteria, fungi, and plants it is synthesized from pimelate thioester through different pathways. In E. coli and many organisms, pimelate thioester is derived from malonyl-ACP. The pathway starts with the methylation to malonyl-ACP methyl ester, followed by the fatty acid chain elongation cycle to form pimeloyl-ACP methyl ester, which is then demethylated to form pimeloyl-ACP. Pimeloyl-ACP is converted to biotin through the final four steps in the biotin bicyclic ring assembly, which are conserved among biotin-producing organisms. In B. subtilis, biotin is derived from pimeloyl-ACP formed by oxidative cleavage of long-chain acyl-ACPs. Some bacteria synthesize biotin from pimeloyl-CoA derived from pimelate. Biotin is covalently attached to biotin-dependent carboxylase by biotin protein ligase, also known as holocarboxylase synthase in mammals, to form an active holocarboxylase. After degradation of the biotinylated carboxylase into biocytin, it is further degraded by biotinidase to release free biotin, which is recycled in holocarboxylase synthesis. Biotin is catabolized by beta-oxidation of the valeric acid side chain or oxidation of sulfur in the heterocyclic ring.

Pimeloyl-ACP biosynthesis, BioC-BioH pathway, malonyl-ACP => pimeloyl-ACP (module M00572, complete in this genome):
1. Malonyl-[acyl-carrier protein] => Malonyl-[acp] methyl ester. S-Adenosyl-L-methionine + Malonyl-[acyl-carrier protein] <=> S-Adenosyl-L-homocysteine + Malonyl-[acp] methyl ester (R09543, EC 2.1.1.197). Catalysed by malonyl-CoA O-methyltransferase: bioC (PAJ_0537).
2. Malonyl-[acp] methyl ester => 3-Ketoglutaryl-[acp] methyl ester. Malonyl-[acp] methyl ester + Malonyl-[acyl-carrier protein] <=> 3-Ketoglutaryl-[acp] methyl ester + CO2 + Acyl-carrier protein (R10115, EC 2.3.1.179, 2.3.1.41). Catalysed by 3-oxoacyl-[acyl-carrier-protein] synthase I: fabB (PAJ_1970), fabF (PAJ_3703); 3-oxoacyl-[acyl-carrier-protein] synthase II: fabF (PAJ_0831), fabF (PAJ_3706).
3. 3-Ketoglutaryl-[acp] methyl ester => 3-Hydroxyglutaryl-[acp] methyl ester. 3-Ketoglutaryl-[acp] methyl ester + NADPH + H+ <=> 3-Hydroxyglutaryl-[acp] methyl ester + NADP+ (R10116, EC 1.1.1.100). Catalysed by 3-oxoacyl-[acyl-carrier protein] reductase: fabG (PAJ_0829), fabG (PAJ_1265), fabG (PAJ_1587), fabG (PAJ_1588), fabG (PAJ_3705).
4. 3-Hydroxyglutaryl-[acp] methyl ester => Enoylglutaryl-[acp] methyl ester. 3-Hydroxyglutaryl-[acp] methyl ester <=> Enoylglutaryl-[acp] methyl ester + H2O (R10117, EC 4.2.1.59). Catalysed by 3-hydroxyacyl-[acyl-carrier-protein] dehydratase: fabZ (PAJ_0150).
5. Enoylglutaryl-[acp] methyl ester => Glutaryl-[acp] methyl ester. Enoylglutaryl-[acp] methyl ester + NADPH + H+ <=> Glutaryl-[acp] methyl ester + NADP+ (R10118, EC 1.3.1.10). Catalysed by enoyl-[acyl-carrier protein] reductase I: fabI (PAJ_1359).
6. Glutaryl-[acp] methyl ester => 3-Ketopimeloyl-[acp] methyl ester. Glutaryl-[acp] methyl ester + Malonyl-[acyl-carrier protein] <=> 3-Ketopimeloyl-[acp] methyl ester + CO2 + Acyl-carrier protein (R10119, EC 2.3.1.179, 2.3.1.41). Catalysed by 3-oxoacyl-[acyl-carrier-protein] synthase I: fabB, fabF; 3-oxoacyl-[acyl-carrier-protein] synthase II: fabF.
7. 3-Ketopimeloyl-[acp] methyl ester => 3-Hydroxypimeloyl-[acp] methyl ester. 3-Ketopimeloyl-[acp] methyl ester + NADPH + H+ <=> 3-Hydroxypimeloyl-[acp] methyl ester + NADP+ (R10120, EC 1.1.1.100). Catalysed by 3-oxoacyl-[acyl-carrier protein] reductase: fabG.
8. 3-Hydroxypimeloyl-[acp] methyl ester => Enoylpimeloyl-[acp] methyl ester. 3-Hydroxypimeloyl-[acp] methyl ester <=> Enoylpimeloyl-[acp] methyl ester + H2O (R10121, EC 4.2.1.59). Catalysed by 3-hydroxyacyl-[acyl-carrier-protein] dehydratase: fabZ.
9. Enoylpimeloyl-[acp] methyl ester => Pimeloyl-[acyl-carrier protein] methyl ester. Enoylpimeloyl-[acp] methyl ester + NADPH + H+ <=> Pimeloyl-[acyl-carrier protein] methyl ester + NADP+ (R10122, EC 1.3.1.10). Catalysed by enoyl-[acyl-carrier protein] reductase I: fabI.
10. Pimeloyl-[acyl-carrier protein] methyl ester => Pimeloyl-[acyl-carrier protein]. Pimeloyl-[acyl-carrier protein] methyl ester + H2O <=> Pimeloyl-[acyl-carrier protein] + Methanol (R09725, EC 3.1.1.85). Catalysed by pimeloyl-[acyl-carrier protein] methyl ester esterase: bioH (PAJ_2912).

Biotin biosynthesis, pimeloyl-ACP/CoA => biotin (module M00123, complete in this genome):
1. Pimeloyl-[acyl-carrier protein] => 8-Amino-7-oxononanoate. Pimeloyl-[acyl-carrier protein] + L-Alanine <=> 8-Amino-7-oxononanoate + Acyl-carrier protein + CO2 (R10124, EC 2.3.1.47). Catalysed by 8-amino-7-oxononanoate synthase: bioF (PAJ_0536).
2. New starting compound: Pimeloyl-CoA => 8-Amino-7-oxononanoate. Pimeloyl-CoA + L-Alanine <=> 8-Amino-7-oxononanoate + CoA + CO2 (R03210, EC 2.3.1.47). Catalysed by 8-amino-7-oxononanoate synthase: bioF.
3. 8-Amino-7-oxononanoate => 7,8-Diaminononanoate. S-Adenosyl-L-methionine + 8-Amino-7-oxononanoate <=> S-Adenosyl-4-methylthio-2-oxobutanoate + 7,8-Diaminononanoate (R03231, EC 2.6.1.62). Catalysed by adenosylmethionine---8-amino-7-oxononanoate aminotransferase: bioA (PAJ_0534).
4. 7,8-Diaminononanoate => Dethiobiotin. ATP + 7,8-Diaminononanoate + CO2 <=> ADP + Orthophosphate + Dethiobiotin (R03182, EC 6.3.3.3). Catalysed by dethiobiotin synthetase: bioD (PAJ_0538), ynfK (PAJ_1307).
5. Dethiobiotin => Biotin. Dethiobiotin + Sulfur donor + 2 S-Adenosyl-L-methionine + 2 e- + 2 H+ <=> Biotin + 2 L-Methionine + 2 5'-Deoxyadenosine (R01078, EC 2.8.1.6). Catalysed by biotin synthase: bioB (PAJ_0535).

Further reactions:
- 8-Amino-7-(carboxyamino)nonanoate => Dethiobiotin. 8-Amino-7-(carboxyamino)nonanoate + ATP <=> Dethiobiotin + ADP + Orthophosphate (R12934, EC 6.3.3.3). Catalysed by dethiobiotin synthetase: bioD, ynfK.
- Biotin => Biotinyl-5'-AMP. ATP + Biotin <=> Diphosphate + Biotinyl-5'-AMP (R01074, EC 6.3.4.15). Catalysed by BirA family transcriptional regulator, biotin operon repressor / biotin---[acetyl-CoA-carboxylase] ligase: birA (PAJ_3367).
- Biotinyl-5'-AMP => Holo-[carboxylase]. Biotinyl-5'-AMP + Apo-[carboxylase] <=> AMP + Holo-[carboxylase] (R05145, EC 6.3.4.15). Catalysed by BirA family transcriptional regulator, biotin operon repressor / biotin---[acetyl-CoA-carboxylase] ligase: birA.
- Biotin sulfoxide => Biotin. Biotin sulfoxide + NADPH + H+ <=> Biotin + NADP+ + H2O (R10127, EC 1.-.-.-). Catalysed by biotin/methionine sulfoxide reductase: bisC (PAJ_3625).

Modules complete in this genome:
- Biotin biosynthesis, pimeloyl-ACP/CoA => biotin (M00123)
- Pimeloyl-ACP biosynthesis, BioC-BioH pathway, malonyl-ACP => pimeloyl-ACP (M00572)
